Vitamin B12 metabolism in Clostridioides difficile 050 P50 2011
Subsystem of AGORA2 Clostridioides difficile 050 P50 2011, a genome-scale metabolic model of Clostridioides difficile 050 P50 2011, version 2.01. It holds 30 reactions and 21 genes.

1. Cobinamide adenyltransferase, EC 2.5.1.17
   ATP + Cobinamide + H+ <-> Adenosyl cobinamide + triphosphate(5-)  (cytosol)

2. Adenosyl cobinamide kinase, EC 2.7.1.156
   Adenosyl cobinamide + ATP -> Adenosyl cobinamide phosphate + ADP + H+  (cytosol)
   Genes: HMPREF1123_RS06000

3. Adenosyl cobinamide phosphate guanyltransferase, EC 2.7.1.156
   Adenosyl cobinamide phosphate + GTP + H+ -> Adenosine-GDP-cobinamide + Diphosphate  (cytosol)
   Genes: 997828.4.2643_35.peg

4. Adenosylcobalamin 5-phosphate synthase, EC 3.1.3.73
   Adenosine-GDP-cobinamide + N1-(alpha-D-ribosyl)-5,6-dimethylbenzimidazole -> Adenosylcobalamin + GMP + H+  (cytosol)
   Genes: 997828.4.2642_37.peg

5. Adenosyl cobinamide kinase (GTP), EC 2.7.1.156
   Adenosyl cobinamide + GTP -> Adenosyl cobinamide phosphate + GDP + H+  (cytosol)
   Genes: HMPREF1123_RS06000

6. precorrin-3B C17-methyltransferase, EC 2.1.1.131
   S-Adenosyl-L-methionine + cobalt-precorrin 3 -> S-Adenosyl-L-homocysteine + cobalt-precorrin 4  (cytosol)
   Genes: 997828.4.2629_9.peg or 997828.4.2630_9.peg

7. S adenosyl L methionine precorrin 1 C methyltransferase
   S-Adenosyl-L-methionine + Precorrin 1 <-> S-Adenosyl-L-homocysteine + dihydrosirohydrochlorin  (cytosol)
   Genes: HMPREF1123_RS06090

8. S adenosyl L methionine uroporphyrinogen III C methyltransferase
   S-Adenosyl-L-methionine + Uroporphyrinogen III <-> S-Adenosyl-L-homocysteine + H+ + Precorrin 1  (cytosol)
   Genes: HMPREF1123_RS06090

9. precorrin-2 C20-methyltransferase, EC 2.1.1.130
   S-Adenosyl-L-methionine + dihydrosirohydrochlorin -> S-Adenosyl-L-homocysteine + H+ + Precorrin 3 A  (cytosol)
   Genes: 997828.4.2627_3.peg

10. sirohydrochlorin dehydrogenase (NAD), EC 1.3.1.76, 2.1.1.107
   dihydrosirohydrochlorin + NAD+ -> H+ + NADH + sirohydrochlorin  (cytosol)
   Genes: 997828.4.2623_1.peg or 997828.4.2625_2.peg

11. sirohydrochlorin cobaltochelatase, irreversible, EC 4.99.1.3
   Co2+ + sirohydrochlorin -> cobalt-precorrin 2 + H+  (cytosol)
   Genes: 997828.4.2627_3.peg

12. sirohydrochlorin ferrochelatase, EC 2.1.1.107, 1.3.1.76, 4.99.1.4
   Fe2+ + sirohydrochlorin -> 3 H+ + Siroheme  (cytosol)

13. Precorrin-5 C1-methyltransferase, step 2
   S-Adenosyl-L-methionine + Cobalt-precorrin-5b -> S-Adenosyl-L-homocysteine + cobalt-precorrin 6  (cytosol)
   Genes: 997828.4.2634_13.peg

14. precorrin-6A reductase, EC 1.3.1.54
   cobalt-precorrin 6 + H+ + NADPH -> cobalt-dihydro-precorrin 6 + NADP+  (cytosol)
   Genes: 997828.4.2628_15.peg

15. precorrin-6Y C5,15-methyltransferase (decarboxylating), EC 2.1.1.132
   2 S-Adenosyl-L-methionine + cobalt-dihydro-precorrin 6 -> 2 S-Adenosyl-L-homocysteine + CO2 + cobalt-precorrin 8 + H+  (cytosol)
   Genes: 997828.4.2633_21.peg

16. precorrin-8X methylmutase, EC 5.4.1.2
   cobalt-precorrin 8 <-> Cobyrinate  (cytosol)
   Genes: 997828.4.2635_24.peg

17. Cob(II)yrinate a,c-diamide synthase (glutamine-hydrolysing), EC 6.3.1.-
   2 ATP + Cobyrinate + 2 L-glutamine + H2O -> 2 ADP + Cob(II)yrinate a,c diamide + 2 L-glutamate + H+ + Diphosphate  (cytosol)
   Genes: 997828.4.2639_27.peg

18. Oxygen Independent coproporphyrinogen-III oxidase, EC 1.3.99.22
   2 S-Adenosyl-L-methionine + Coproporphyrinogen III -> 2 CO2 + 2 5-Deoxyadenosine + 2 L-methionine + Protoporphyrinogen IX  (cytosol)

19. protoporphyrinogen oxidase (anaerobic), EC 1.3.3.4
   3 Fumarate + Protoporphyrinogen IX -> Protoporphyrin + 3 Succinate  (cytosol)

20. cob(I)yrinic acid a,c-diamide adenosyltransferase, EC 2.5.1.17
   ATP + Cob(I)yrinate a,c diamide + H+ -> Adenosyl cobyrinate diamide + triphosphate(5-)  (cytosol)
   Genes: 997828.4.2560_31.peg

21. adenosylcobyric acid synthase (glutamine-hydrolysing), EC 6.3.5.10
   Adenosyl cobyrinate diamide + 4 ATP + 4 L-glutamine + 4 H2O -> adenosyl-cobyric acid + 4 ADP + 4 L-glutamate + 4 H+ + 4 phosphate  (cytosol)
   Genes: 997828.4.2640.peg

22. adenosylcobinamide-phosphate synthase, EC 6.3.1.10
   adenosyl-cobyric acid + D-1-Aminopropan-2-ol O-phosphate + ATP -> Adenosyl cobinamide phosphate + ADP + H+ + phosphate  (cytosol)
   Genes: 997828.4.2638_33.peg

23. precorrin-3B C17-methyltransferase, EC 2.1.1.131
   S-Adenosyl-L-methionine + Precorrin 3B -> S-Adenosyl-L-homocysteine + 3 H+ + Precorrin 4  (cytosol)
   Genes: 997828.4.2629_9.peg or 997828.4.2630_9.peg

24. precorrin-4 C11-methyltransferase, EC 2.1.1.133
   S-Adenosyl-L-methionine + Precorrin 4 -> S-Adenosyl-L-homocysteine + H+ + Precorrin 5  (cytosol)
   Genes: 997828.4.2631.peg

25. precorrin-6A reductase, EC 1.3.1.54
   H+ + NADPH + Precorrin 6A -> NADP+ + Precorrin 6B  (cytosol)
   Genes: 997828.4.2628_15.peg

26. precorrin-6Y C5,15-methyltransferase (decarboxylating), EC 2.1.1.132
   2 S-Adenosyl-L-methionine + Precorrin 6B -> 2 S-Adenosyl-L-homocysteine + CO2 + 2 H+ + Precorrin 8  (cytosol)
   Genes: 997828.4.2632.peg

27. precorrin-8X methylmutase, EC 5.4.1.2
   H+ + Precorrin 8 -> Hydrogenobyrinate  (cytosol)
   Genes: 997828.4.2635_24.peg

28. Hydrogenobyrinate  <=> Hydrogenobyrinate a,c diamide, EC 6.3.5.9, 6.3.5.11
   2 ATP + 2 L-glutamine + H2O + Hydrogenobyrinate -> 2 ADP + 2 L-glutamate + H+ + Hydrogenobyrinate a,c diamide + Diphosphate  (cytosol)
   Genes: 997828.4.2639_27.peg

29. alpha-ribazole 5-phosphate phosphatase, EC 3.1.3.-
   N1-(5-Phospho-alpha-D-ribosyl)-5,6-dimethylbenzimidazole + H2O -> phosphate + N1-(alpha-D-ribosyl)-5,6-dimethylbenzimidazole  (cytosol)
   Genes: HMPREF1123_RS06010

30. threonine-phosphate decarboxylase, EC 4.1.1.81
   H+ + L-Threonine O-3-phosphate -> D-1-Aminopropan-2-ol O-phosphate + CO2  (cytosol)
   Genes: 997828.4.2637.peg

Genes: 997828.4.2643_35.peg, 997828.4.2638_33.peg, 997828.4.2640.peg, HMPREF1123_RS06000, 997828.4.2642_37.peg, 997828.4.2629_9.peg, 997828.4.2630_9.peg, 997828.4.2634_13.peg, 997828.4.2633_21.peg, 997828.4.2628_15.peg, 997828.4.2635_24.peg, 997828.4.2560_31.peg, 997828.4.2639_27.peg, HMPREF1123_RS06090, 997828.4.2631.peg, 997828.4.2627_3.peg, 997828.4.2632.peg, HMPREF1123_RS06010, 997828.4.2623_1.peg, 997828.4.2625_2.peg, 997828.4.2637.peg